Corynebacterium glutamicum ATCC 13032_GCF_000011325.1.seed (wupeng1998/PEAR): Benzoate degradation
Organism: Corynebacterium glutamicum ATCC 13032
10 reactions and 13 genes.
The model file names no subsystems; reactions are grouped by the subsystem or pathway that their identifiers have in BiGG, VMH, KEGG or MetaCyc, so a group may be only a fragment of its pathway.

1. 4-hydroxybenzoate,NADPH:oxygen oxidoreductase (3-hydroxylating) (rxn00962_c0), EC 1.14.13.2, 1.14.13.33
   NADPH + O2 + H+ + 4-Hydroxybenzoate => H2O + NADP + Protocatechuate  (cytosol)
   Genes: CGL_RS05375 [WP_011014104.1]

2. Protocatechuate:oxygen 3,4-oxidoreductase (decyclizing) (rxn01192_c0), EC 1.13.11.3
   O2 + Protocatechuate => 2 H+ + 3-Carboxy-cis,cis-muconate  (cytosol)
   Genes: pcaG [WP_004567634.1] or pcaH [WP_003859237.1]

3. 2-Carboxy-2,5-dihydro-5-oxofuran-2-acetate lyase (decyclizing) (rxn02369_c0), EC 5.5.1.2
   4-Carboxymuconolactone <=> H+ + 3-Carboxy-cis,cis-muconate  (cytosol)
   Genes: pcaB [WP_011015090.1]

4. benzoate 1,2-dioxygenase (rxn03897_c0), EC 1.14.12.10
   NADH + O2 + H+ + Benzoate => NAD + cis-1,2-dihydroxybenzoate  (cytosol)
   Genes: benB [WP_011015095.1] or benC [WP_003859226.1] or benA [WP_011015094.1]

5. (1R,6S)-1,6-dihydroxycyclohexa-2,4-diene-1-carboxylate:NAD+ oxidoreductase (decarboxylating) (rxn00584_c0), EC 1.3.1.25
   NAD + cis-1,2-dihydroxybenzoate => NADH + CO2 + Catechol  (cytosol)
   Genes: CGL_RS11930 [WP_011015096.1]

6. Catechol:oxygen 1,2-oxidoreductase(decyclizing) (rxn00588_c0), EC 1.13.11.1
   O2 + Catechol => 2 H+ + cis,cis-Muconate  (cytosol)
   Genes: catA [WP_011015093.1]

7. 4-Carboxymuconolactone carboxy-lyase (rxn02483_c0), EC 4.1.1.44
   H+ + 4-Carboxymuconolactone => CO2 + 3-oxoadipate-enol-lactone  (cytosol)
   Genes: pcaC [WP_003859243.1]

8. 4-Carboxymethylbut-3-en-4-olide enol-lactonohydrolase (rxn02144_c0), EC 3.1.1.24
   H2O + 3-oxoadipate-enol-lactone => H+ + 3-Oxoadipate  (cytosol)
   Genes: pcaD [WP_011015088.1]

9. Succinyl-CoA:3-oxoadipate CoA-transferase (rxn02143_c0), EC 2.8.3.6
   5 H+ + Succinyl-CoA + 3-Oxoadipate <=> Succinate + 3-Oxoadipyl-CoA  (cytosol)
   Genes: CGL_RS11845 [WP_003859257.1] or CGL_RS11850 [WP_003859254.1]

10. rxn03898 (rxn03898_c0), EC 1.14.12.10
   NADPH + O2 + H+ + Benzoate => NADP + cis-1,2-dihydroxybenzoate  (cytosol)
   Genes: benB [WP_011015095.1] or benA [WP_011015094.1]

Genes: CGL_RS05375, CGL_RS11930, catA, CGL_RS11845, CGL_RS11850, benB, benC, benA, pcaG, pcaH, pcaC, pcaB, pcaD